TRANSPORT, MITOCHONDRIAL in an organism or community that the file does not name (part 1 of 2)
Subsystem of reduced_model_ZeLa_P6_Bio144 (LewisLabUCSD/iCHO3K), a genome-scale metabolic model of an organism or community that the file does not name. It holds 315 reactions and 81 genes.

- 11-deoxycorticosterone [cytosol] <=> 11-deoxycorticosterone [mitochondrion]. 11-deoxycorticosterone intracellular transport, no gene assigned.
- d-3-amino-isobutanoate [cytosol] <=> d-3-amino-isobutanoate [mitochondrion]. transport of 3aib D into mitochondria, no gene assigned.
- proton [cytosol] + 4-methyl-2-oxopentanoate [cytosol] <=> proton [mitochondrion] + 4-methyl-2-oxopentanoate [mitochondrion]. 4-methyl-2-oxopentanoate mitochondrial transport via proton symport, no gene assigned.
- 4-methylpentanal [cytosol] <=> 4-methylpentanal [mitochondrion]. 4-methylpentanal transport (mitochondria), no gene assigned.
- proton [cytosol] + 5,8,11,14,17-eicosapentenoic acid [mitochondrion] => proton [mitochondrion] + 5,8,11,14,17-eicosapentenoic acid [cytosol]. Transport of 5, 8, 11, 14, 17-Eicosapentenoic Acid, Mitochondrial, encoded by Ucp1.
- proton [cytosol] + acetoacetate [cytosol] <=> proton [mitochondrion] + acetoacetate [mitochondrion]. Acetoacetate mitochondrial transport via H+ symport, encoded by Slc16a1.
- acetaldehyde [mitochondrion] <=> acetaldehyde [cytosol]. acetaldehyde mitochondrial diffusion, no gene assigned.
- proton [cytosol] + Acetone [cytosol] <=> proton [mitochondrion] + Acetone [mitochondrion]. acetone mitochondrial transport via proton symport, encoded by Slc16a1.
- o acetylcarnitine c9h17no4 [cytosol] => o acetylcarnitine c9h17no4 [mitochondrion]. O-acetylcarnintine transport into mitochondria via diffusion, encoded by Slc25a20.
- o acetylcarnitine c9h17no4 [cytosol] + l-carnitine [mitochondrion] <=> o acetylcarnitine c9h17no4 [mitochondrion] + l-carnitine [cytosol]. Mitochondrial Carrier (Mc) Tcdb:2.A.29.8.3, encoded by Slc25a20.
- l-carnitine [cytosol] + Lauroylcarnitine [mitochondrion] <=> l-carnitine [mitochondrion] + Lauroylcarnitine [cytosol]. HMR 2603, encoded by Slc25a20.
- l-carnitine [mitochondrion] => l-carnitine [cytosol]. L-carnitine transport out of mitochondria via diffusion, encoded by Slc25a20.
- l-carnitine [cytosol] + tridecanoylcarnitine [mitochondrion] <=> l-carnitine [mitochondrion] + tridecanoylcarnitine [cytosol]. HMR_2606, encoded by Slc25a20.
- coenzyme a + Lauroylcarnitine <=> l-carnitine + dodecanoyl-coa (n-c12:0coa) in the mitochondrion. Carnitine O-Acetyltransferase, encoded by Crat or Cpt2.
- coenzyme a + tridecanoylcarnitine <=> l-carnitine + tridecanoyl coenzyme a in the mitochondrion. Carnitine O-Acetyltransferase, encoded by Crat or Cpt2.
- l-carnitine [cytosol] + tetradecanoylcarnitine [mitochondrion] <=> l-carnitine [mitochondrion] + tetradecanoylcarnitine [cytosol]. HMR 2609, encoded by Slc25a20.
- 2 proton + l-carnitine + 9e-tetradecenoyl coenzyme a <=> coenzyme a + tetradecanoylcarnitine in the mitochondrion. Carnitine O-Acetyltransferase, encoded by Crat or Cpt2.
- l-carnitine [cytosol] + tetradecenoylcarnitine(7) [mitochondrion] <=> l-carnitine [mitochondrion] + tetradecenoylcarnitine(7) [cytosol]. HMR_2616, encoded by Slc25a20.
- l-carnitine + cis-7-tetradecenoyl-CoA <=> coenzyme a + tetradecenoylcarnitine(7) in the mitochondrion. Carnitine O-Acetyltransferase, encoded by Crat or Cpt2.
- l-carnitine [cytosol] + tetradecenoylcarnitine(9) [mitochondrion] <=> l-carnitine [mitochondrion] + tetradecenoylcarnitine(9) [cytosol]. HMR 2621, encoded by Slc25a20.
- l-carnitine + (5Z)-tetradecenoyl-CoA(4-) <=> coenzyme a + tetradecenoylcarnitine(9) in the mitochondrion. Carnitine O-Acetyltransferase, encoded by Crat or Cpt2.
- l-carnitine [cytosol] + pendtadenoyl carnitine [mitochondrion] <=> l-carnitine [mitochondrion] + pendtadenoyl carnitine [cytosol]. HMR 2624, encoded by Slc25a20.
- l-carnitine [cytosol] + trans-hexadec-2-enoyl carnitine [mitochondrion] <=> l-carnitine [mitochondrion] + trans-hexadec-2-enoyl carnitine [cytosol]. HMR 2634, encoded by Slc25a20.
- l-carnitine + 7z-hexadecenoyl coenzyme a <=> coenzyme a + trans-hexadec-2-enoyl carnitine in the mitochondrion. Carnitine O-Acetyltransferase, encoded by Crat or Cpt2.
- l-carnitine [cytosol] + heptadecanoyl carnitine [mitochondrion] <=> l-carnitine [mitochondrion] + heptadecanoyl carnitine [cytosol]. HMR 2644, encoded by Slc25a20.
- l-carnitine [cytosol] + stearoylcarnitine [mitochondrion] <=> l-carnitine [mitochondrion] + stearoylcarnitine [cytosol]. HMR_2655, encoded by Slc25a20.
- l-carnitine + 13z-octadecenoyl coenzyme a <=> coenzyme a + octadecenoyl carnitine in the mitochondrion. Carnitine O-Acetyltransferase, encoded by Crat or Cpt2.
- l-carnitine [mitochondrion] + octadecenoyl carnitine [cytosol] <=> l-carnitine [cytosol] + octadecenoyl carnitine [mitochondrion]. Mitochondrial Carrier (Mc) Tcdb:2.A.29.8.3, encoded by Slc25a20.
- l-carnitine [cytosol] + Vaccenyl carnitine [mitochondrion] <=> l-carnitine [mitochondrion] + Vaccenyl carnitine [cytosol]. HMR 2661, encoded by Slc25a20.
- coenzyme a + Vaccenyl carnitine <=> l-carnitine + cis-vaccenoyl CoA in the mitochondrion. Carnitine O-Acetyltransferase, encoded by Crat or Cpt2.
- l-carnitine [mitochondrion] + elaidic carnitine [cytosol] <=> l-carnitine [cytosol] + elaidic carnitine [mitochondrion]. HMR 2667, encoded by Slc25a20.
- l-carnitine [cytosol] + octadecenoylcarnitine(11) [mitochondrion] <=> l-carnitine [mitochondrion] + octadecenoylcarnitine(11) [cytosol]. HMR 2670, encoded by Slc25a20.
- l-carnitine + 9e-octadecenoic acid <=> coenzyme a + elaidic carnitine in the mitochondrion. Carnitine O-Acetyltransferase, encoded by Crat or Cpt2.
- l-carnitine + (7Z)-octadecenoyl-CoA <=> coenzyme a + octadecenoylcarnitine(11) in the mitochondrion. Carnitine O-Acetyltransferase, encoded by Crat or Cpt2.
- l-carnitine [mitochondrion] + linoelaidyl carnitine [cytosol] <=> l-carnitine [cytosol] + linoelaidyl carnitine [mitochondrion]. HMR 2673, encoded by Slc25a20.
- l-carnitine [cytosol] + nonadecanoylcarnitine [mitochondrion] <=> l-carnitine [mitochondrion] + nonadecanoylcarnitine [cytosol]. HMR 2676, encoded by Slc25a20.
- coenzyme a + nonadecanoylcarnitine <=> l-carnitine + nonadecanoyl coenzyme a in the mitochondrion. Carnitine O-Acetyltransferase, encoded by Crat or Cpt2.
- l-carnitine [cytosol] + arachidyl carnitine [mitochondrion] <=> l-carnitine [mitochondrion] + arachidyl carnitine [cytosol]. HMR 2679, encoded by Slc25a20.
- l-carnitine [cytosol] + eicosenoylcarnitine(7) [mitochondrion] <=> l-carnitine [mitochondrion] + eicosenoylcarnitine(7) [cytosol]. HMR 2682, encoded by Slc25a20.
- l-carnitine + 13z-eicosenoyl coenzyme a <=> coenzyme a + eicosenoylcarnitine(7) in the mitochondrion. Carnitine O-Acetyltransferase, encoded by Crat or Cpt2.
- l-carnitine [cytosol] + eicosenoylcarnitine(9) [mitochondrion] <=> l-carnitine [mitochondrion] + eicosenoylcarnitine(9) [cytosol]. HMR 2685, encoded by Slc25a20.
- l-carnitine + 11z-eicosenoyl coenzyme a <=> coenzyme a + eicosenoylcarnitine(9) in the mitochondrion. Carnitine O-Acetyltransferase, encoded by Crat or Cpt2.
- l-carnitine [cytosol] + eicosenoylcarnitine(11) [mitochondrion] <=> l-carnitine [mitochondrion] + eicosenoylcarnitine(11) [cytosol]. HMR 2688, encoded by Slc25a20.
- l-carnitine + 9z-eicosenoyl coenzyme a <=> coenzyme a + eicosenoylcarnitine(11) in the mitochondrion. Carnitine O-Acetyltransferase, encoded by Crat or Cpt2.
- l-carnitine [mitochondrion] + 8z,11z-eicosadienoylcarnitine [cytosol] <=> l-carnitine [cytosol] + 8z,11z-eicosadienoylcarnitine [mitochondrion]. HMR 2691, encoded by Slc25a20.
- l-carnitine + 8z,11z-eicosadienoyl coenzyme a <=> coenzyme a + 8z,11z-eicosadienoylcarnitine in the mitochondrion. Carnitine O-Acetyltransferase, encoded by Crat or Cpt2.
- l-carnitine [mitochondrion] + 5z,8z,11z-eicosatrienoylcarnitine [cytosol] <=> l-carnitine [cytosol] + 5z,8z,11z-eicosatrienoylcarnitine [mitochondrion]. HMR 2695, encoded by Slc25a20.
- l-carnitine + 5z,8z,11z-eicosatrienoyl coenzyme a <=> coenzyme a + 5z,8z,11z-eicosatrienoylcarnitine in the mitochondrion. Carnitine O-Acetyltransferase, encoded by Crat or Cpt2.
- l-carnitine [cytosol] + heneicosanoylcarnitine [mitochondrion] <=> l-carnitine [mitochondrion] + heneicosanoylcarnitine [cytosol]. HMR 2700, encoded by Slc25a20.
- coenzyme a + heneicosanoylcarnitine <=> l-carnitine + heneicosanoyl coenzyme a in the mitochondrion. Carnitine O-Acetyltransferase, encoded by Crat or Cpt2.
- l-carnitine [cytosol] + docosanoylcarnitine [mitochondrion] <=> l-carnitine [mitochondrion] + docosanoylcarnitine [cytosol]. HMR 2703, encoded by Slc25a20.
- coenzyme a + docosanoylcarnitine <=> l-carnitine + docosanoyl coenzyme a in the mitochondrion. Carnitine O-Acetyltransferase, encoded by Crat or Cpt2.
- l-carnitine [cytosol] + docosenoylcarnitine [mitochondrion] <=> l-carnitine [mitochondrion] + docosenoylcarnitine [cytosol]. HMR 2706, encoded by Slc25a20.
- l-carnitine + Docosenoyl-CoA <=> coenzyme a + docosenoylcarnitine in the mitochondrion. Carnitine O-Acetyltransferase, encoded by Crat or Cpt2.
- l-carnitine [cytosol] + docosenoylcarnitine(11) [mitochondrion] <=> l-carnitine [mitochondrion] + docosenoylcarnitine(11) [cytosol]. HMR 2709, encoded by Slc25a20.
- l-carnitine + 11z-docosenoyl coenzyme a <=> coenzyme a + docosenoylcarnitine(11) in the mitochondrion. Carnitine O-Acetyltransferase, encoded by Crat or Cpt2.
- l-carnitine [cytosol] + octadecatrienoylcarnitine [mitochondrion] <=> l-carnitine [mitochondrion] + octadecatrienoylcarnitine [cytosol]. HMR 2712, encoded by Slc25a20.
- coenzyme a + octadecatrienoylcarnitine <=> l-carnitine + (9Z,12Z,15Z-Octadecatrienoyl) coenzyme A in the mitochondrion. Carnitine O-Acetyltransferase, encoded by Crat or Cpt2.
- l-carnitine [mitochondrion] + stearidonyl carnitine [cytosol] <=> l-carnitine [cytosol] + stearidonyl carnitine [mitochondrion]. HMR 2715, encoded by Slc25a20.
- l-carnitine [mitochondrion] + eicosatetranoyl carnitine [cytosol] <=> l-carnitine [cytosol] + eicosatetranoyl carnitine [mitochondrion]. HMR 2718, encoded by Slc25a20.
- l-carnitine [mitochondrion] + O-timnodonyl-L-carnitine [cytosol] <=> l-carnitine [cytosol] + O-timnodonyl-L-carnitine [mitochondrion]. HMR 2722, encoded by Slc25a20.
- l-carnitine [mitochondrion] + clupanodonyl carnitine [cytosol] <=> l-carnitine [cytosol] + clupanodonyl carnitine [mitochondrion]. HMR 2727, encoded by Slc25a20.
- l-carnitine [cytosol] + cervonyl carnitine [mitochondrion] <=> l-carnitine [mitochondrion] + cervonyl carnitine [cytosol]. HMR 2731, encoded by Slc25a20.
- l-carnitine [mitochondrion] + 11z,14z,17z-eicosatrienoylcarnitine [cytosol] <=> l-carnitine [cytosol] + 11z,14z,17z-eicosatrienoylcarnitine [mitochondrion]. HMR 2734, encoded by Slc25a20.
- l-carnitine + 11z,14z,17z-eicosatrienoyl coenzyme a <=> coenzyme a + 11z,14z,17z-eicosatrienoylcarnitine in the mitochondrion. Carnitine O-Acetyltransferase, encoded by Crat or Cpt2.
- l-carnitine [mitochondrion] + 13z,16z,19z-docosatrienoylcarnitine [cytosol] <=> l-carnitine [cytosol] + 13z,16z,19z-docosatrienoylcarnitine [mitochondrion]. HMR 2737, encoded by Slc25a20.
- l-carnitine + 13z,16z,19z-docosatrienoyl coenzyme a <=> coenzyme a + 13z,16z,19z-docosatrienoylcarnitine in the mitochondrion. Carnitine O-Acetyltransferase, encoded by Crat or Cpt2.
- l-carnitine [mitochondrion] + 10z,13z,16z,19z-docosatetraenoylcarnitine [cytosol] <=> l-carnitine [cytosol] + 10z,13z,16z,19z-docosatetraenoylcarnitine [mitochondrion]. HMR 2740, encoded by Slc25a20.
- l-carnitine + 10z,13z,16z,19z-docosatetraenoyl coenzyme a <=> coenzyme a + 10z,13z,16z,19z-docosatetraenoylcarnitine in the mitochondrion. Carnitine O-Acetyltransferase, encoded by Crat or Cpt2.
- l-carnitine [cytosol] + linoleyl carnitine [mitochondrion] <=> l-carnitine [mitochondrion] + linoleyl carnitine [cytosol]. HMR_2744, encoded by Slc25a20.
- l-carnitine [cytosol] + gamma-linolenyl carnitine [mitochondrion] <=> l-carnitine [mitochondrion] + gamma-linolenyl carnitine [cytosol]. HMR_2748, encoded by Slc25a20.
- l-carnitine [cytosol] + O-dihomo-gamma-linolenyl-L-carnitine [mitochondrion] <=> l-carnitine [mitochondrion] + O-dihomo-gamma-linolenyl-L-carnitine [cytosol]. HMR 2753, encoded by Slc25a20.
- l-carnitine [cytosol] + c20:4 carnitine [mitochondrion] <=> l-carnitine [mitochondrion] + c20:4 carnitine [cytosol]. HMR 2757, encoded by Slc25a20.
- l-carnitine [cytosol] + Docosa-4,7,10,13,16-pentaenoyl carnitine [mitochondrion] <=> l-carnitine [mitochondrion] + Docosa-4,7,10,13,16-pentaenoyl carnitine [cytosol]. HMR 2760, encoded by Slc25a20.
- l-carnitine [cytosol] + 11z,14z-eicosadienoylcarnitine [mitochondrion] <=> l-carnitine [mitochondrion] + 11z,14z-eicosadienoylcarnitine [cytosol]. HMR 2769, encoded by Slc25a20.
- l-carnitine + (11z,14z)-icosadienoyl coenzyme a <=> coenzyme a + 11z,14z-eicosadienoylcarnitine in the mitochondrion. Carnitine O-Acetyltransferase, encoded by Crat or Cpt2.
- l-carnitine [mitochondrion] + 13z,16z-docosadienoylcarnitine [cytosol] <=> l-carnitine [cytosol] + 13z,16z-docosadienoylcarnitine [mitochondrion]. HMR 2772, encoded by Slc25a20.
- l-carnitine + 13z,16z-docosadienoyl coenzyme a <=> coenzyme a + proton + 13z,16z-docosadienoylcarnitine in the mitochondrion. Carnitine O-Acetyltransferase, encoded by Crat or Cpt2.
- l-carnitine [mitochondrion] + 10z,13z,16z-docosatrienoylcarnitine [cytosol] <=> l-carnitine [cytosol] + 10z,13z,16z-docosatrienoylcarnitine [mitochondrion]. HMR 2775, encoded by Slc25a20.
- l-carnitine + 10z,13z,16z-docosatrienoyl coenzyme a <=> coenzyme a + 10z,13z,16z-docosatrienoylcarnitine in the mitochondrion. Carnitine O-Acetyltransferase, encoded by Crat or Cpt2.
- l-carnitine [cytosol] + c20:4 carnitine [peroxisome] => l-carnitine [peroxisome] + c20:4 carnitine [cytosol]. carnitine/acyl carnitine translocase, peroxisome, no gene assigned.
- l-carnitine [mitochondrion] + octanoyl carnitine [cytosol] <=> l-carnitine [cytosol] + octanoyl carnitine [mitochondrion]. Mitochondrial Carrier (Mc) Tcdb:2.A.29.8.3, encoded by Slc25a20.
- l-carnitine [mitochondrion] + L-Palmitoylcarnitine [cytosol] <=> l-carnitine [cytosol] + L-Palmitoylcarnitine [mitochondrion]. Mitochondrial Carrier (Mc) Tcdb:2.A.29.8.3, encoded by Slc25a20.
- l-carnitine [mitochondrion] + propionyl-carnitine [cytosol] <=> l-carnitine [cytosol] + propionyl-carnitine [mitochondrion]. Mitochondrial Carrier (Mc) Tcdb:2.A.29.8.3, encoded by Slc25a20.
- butyryl carnitine [cytosol] + l-carnitine [mitochondrion] <=> l-carnitine [cytosol] + butyryl carnitine [mitochondrion]. Mitochondrial Carrier (Mc) Tcdb:2.A.29.8.3, encoded by Slc25a20.
- proton [cytosol] + acetate [cytosol] <=> proton [mitochondrion] + acetate [mitochondrion]. acetate mitochondrial transport via proton symport, encoded by Slc16a1.
- adenosine [cytosol] <=> adenosine [mitochondrion]. adenosine facilated transport in mitochondria, encoded by LOC100754792.
- s-adenosyl-l-homocysteine [mitochondrion] <=> s-adenosyl-l-homocysteine [cytosol]. diffusion of S-Adenosyl-L-homocysteine, no gene assigned.
- s-adenosyl-l-methionine [cytosol] + s-adenosyl-l-homocysteine [mitochondrion] <=> s-adenosyl-l-homocysteine [cytosol] + s-adenosyl-l-methionine [mitochondrion]. S-Adenosyl-L-methionine reversible transport, mitochondrial, encoded by Slc25a26.
- s-adenosyl-l-methionine [cytosol] <=> s-adenosyl-l-methionine [mitochondrion]. diffusion of S-Adenosyl-L-methionine, encoded by Slc25a26.
- aldstrn c [cytosol] <=> aldstrn c [mitochondrion]. aldosterone intracellular transport, no gene assigned.
- l-asparagine [cytosol] => l-asparagine [mitochondrion]. L-asparagine transport, mitochondrial, no gene assigned.
- adp c10h12n5o10p2 [cytosol] + atp c10h12n5o13p3 [mitochondrion] => atp c10h12n5o13p3 [cytosol] + adp c10h12n5o10p2 [mitochondrion]. ADP/ATP transporter, mitochondrial (EC 2.7.4.6), encoded by Slc25a31 or Slc25a5 or Slc25a4 or Slc25a42 or LOC100761654.
- proton [cytosol] + (r)-3-hydroxybutanoate [cytosol] <=> proton [mitochondrion] + (r)-3-hydroxybutanoate [mitochondrion]. (R)-3-Hydroxybutanoate mitochondrial transport via H+ symport, no gene assigned.
- nicotinamide [mitochondrion] <=> nicotinamide [extracellular space]. BiGGEx08, encoded by Abcc4 or Abcc5.
- proton [cytosol] + butyrate (n-c4:0) [cytosol] <=> proton [mitochondrion] + butyrate (n-c4:0) [mitochondrion]. Butyrate mitochondrial transport via proton symport, reversible, encoded by Slc16a1.
- cob ii alamin c62h88con13o14p [cytosol] => cob ii alamin c62h88con13o14p [mitochondrion]. Cob(II)alamine transport, mitochondrial, encoded by Mmaa.
- proton [mitochondrion] + choline c5h14no [cytosol] <=> proton [cytosol] + choline c5h14no [mitochondrion]. choline transport via diffusion (cytosol to mitochondria), encoded by Slc44a1.
- chsterol c [lysosome] <=> chsterol c [mitochondrion]. cholesterol intracellular transport, encoded by Stard3.
- chsterol c [endoplasmic reticulum] <=> chsterol c [mitochondrion]. cholesterol intracellular transport, encoded by Stard3.
- chsterol c [cytosol] <=> chsterol c [mitochondrion]. cholesterol intracellular transport, encoded by Stard3.
- ctp c9h12n3o14p3 [cytosol] <=> ctp c9h12n3o14p3 [mitochondrion]. CTP diffusion in mitochondrion, encoded by Slc25a36.
- hydrogen cyanide [cytosol] <=> hydrogen cyanide [mitochondrion]. Cyanide transport via diffusion (mitochondrial), no gene assigned.
- cytidine [cytosol] <=> cytidine [mitochondrion]. cytidine facilated transport in mitochondria, encoded by LOC100754792.
- Diacylglycerol [cytosol] => Diacylglycerol [mitochondrion]. diacylglycerol mitochondrion transport, encoded by LOC100765800 or LOC100766093.
- deoxycytidine [cytosol] <=> deoxycytidine [mitochondrion]. deoxycytidine facilated transport in mitochondria, encoded by LOC100754792.
- all trans decaprenyl diphosphate [cytosol] <=> all trans decaprenyl diphosphate [mitochondrion]. lipid, flip-flop intracellular transport, no gene assigned.
- deoxyguanosine [cytosol] <=> deoxyguanosine [mitochondrion]. deoyguanosine transport in mitochondria, no gene assigned.
- proton [cytosol] + (r)-lactate [cytosol] <=> proton [mitochondrion] + (r)-lactate [mitochondrion]. D-lactate transport, mitochondrial, encoded by Slc16a1.
- adp c10h12n5o10p2 [mitochondrion] + datp c10h12n5o12p3 [cytosol] => adp c10h12n5o10p2 [cytosol] + datp c10h12n5o12p3 [mitochondrion]. dATP transport via ADP antiport, encoded by Slc25a19.
- atp c10h12n5o13p3 [mitochondrion] + datp c10h12n5o12p3 [cytosol] => atp c10h12n5o13p3 [cytosol] + datp c10h12n5o12p3 [mitochondrion]. dATP transport via ATP antiport, encoded by Slc25a19.
- adp c10h12n5o10p2 [mitochondrion] + dutp c9h11n2o14p3 [cytosol] => adp c10h12n5o10p2 [cytosol] + dutp c9h11n2o14p3 [mitochondrion]. dUTP transport via ADP antiport, encoded by Slc25a19.
- atp c10h12n5o13p3 [mitochondrion] + dutp c9h11n2o14p3 [cytosol] => atp c10h12n5o13p3 [cytosol] + dutp c9h11n2o14p3 [mitochondrion]. dUTP transport via ATP antiport, encoded by Slc25a19.
- atp c10h12n5o13p3 [mitochondrion] + dttp c10h13n2o14p3 [cytosol] => atp c10h12n5o13p3 [cytosol] + dttp c10h13n2o14p3 [mitochondrion]. dTTP transport via ATP antiport, encoded by Slc25a19.
- adp c10h12n5o10p2 [mitochondrion] + dttp c10h13n2o14p3 [cytosol] => adp c10h12n5o10p2 [cytosol] + dttp c10h13n2o14p3 [mitochondrion]. dTTP transport via ADP antiport, encoded by Slc25a19.
- adp c10h12n5o10p2 [mitochondrion] + dctp c9h12n3o13p3 [cytosol] => adp c10h12n5o10p2 [cytosol] + dctp c9h12n3o13p3 [mitochondrion]. dCTP transport via ADP antiport, encoded by Slc25a19.
- atp c10h12n5o13p3 [mitochondrion] + dctp c9h12n3o13p3 [cytosol] => atp c10h12n5o13p3 [cytosol] + dctp c9h12n3o13p3 [mitochondrion]. dCTP transport via ATP antiport, encoded by Slc25a19.
- atp c10h12n5o13p3 [mitochondrion] + dgtp c10h12n5o13p3 [cytosol] => atp c10h12n5o13p3 [cytosol] + dgtp c10h12n5o13p3 [mitochondrion]. dGTP transport via ATP antiport, encoded by Slc25a19.
- adp c10h12n5o10p2 [mitochondrion] + dgtp c10h12n5o13p3 [cytosol] => adp c10h12n5o10p2 [cytosol] + dgtp c10h12n5o13p3 [mitochondrion]. dGTP transport via ADP antiport, encoded by Slc25a19.
- proton [cytosol] + iron (fe2+) [cytosol] => proton [mitochondrion] + iron (fe2+) [mitochondrion]. iron (II) transport, encoded by Slc25a37 or Slc25a28.
- formate [mitochondrion] <=> formate [cytosol]. formate mitochondrial transport, no gene assigned.
- fumarate [cytosol] + sulfite [mitochondrion] <=> sulfite [cytosol] + fumarate [mitochondrion]. Fumarate:sulfite antiport, mitochondrial, encoded by Slc25a10.
- fumarate [cytosol] + sulfate [mitochondrion] <=> sulfate [cytosol] + fumarate [mitochondrion]. Fumarate:sulfate antiport, mitochondrial, encoded by Slc25a10.
- fumarate [cytosol] + phosphate [mitochondrion] <=> phosphate [cytosol] + fumarate [mitochondrion]. fumarate transport, mitochondrial, encoded by Slc25a10.
- fumarate [cytosol] + thiosulfate [mitochondrion] <=> fumarate [mitochondrion] + thiosulfate [cytosol]. Fumarate:thiosulfate antiport, mitochondrial, encoded by Slc25a10.
- fumarate [cytosol] + succinate [mitochondrion] <=> succinate [cytosol] + fumarate [mitochondrion]. Dicarboxylate/tricarboxylate carrier (fum:succ), mitochondrial, encoded by Slc25a10.
- fumarate [cytosol] + (s)-malate(2-) [mitochondrion] <=> (s)-malate(2-) [cytosol] + fumarate [mitochondrion]. Dicarboxylate/tricarboxylate carrier (fum:mal-L), mitochondrial, encoded by Slc25a10.
- 2-oxoglutarate [mitochondrion] + (s)-malate(2-) [cytosol] <=> 2-oxoglutarate [cytosol] + (s)-malate(2-) [mitochondrion]. alpha-ketoglutarate/malate transporter, encoded by Slc25a11 or Slc25a10.
- 2-oxoglutarate [cytosol] + cis-aconitate [mitochondrion] <=> 2-oxoglutarate [mitochondrion] + cis-aconitate [cytosol]. Mitochondrial Carrier (MC) TCDB:2.A.29.7.2, encoded by Slc25a1.
- cis-aconitate [cytosol] + citrate [mitochondrion] <=> citrate [cytosol] + cis-aconitate [mitochondrion]. Mitochondrial Carrier (MC) TCDB:2.A.29.7.2, encoded by Slc25a1.
- cis-aconitate [cytosol] + isocitrate [mitochondrion] <=> cis-aconitate [mitochondrion] + isocitrate [cytosol]. Mitochondrial Carrier (MC) TCDB:2.A.29.7.2, encoded by Slc25a1.
- cis-aconitate [mitochondrion] + (s)-malate(2-) [cytosol] <=> cis-aconitate [cytosol] + (s)-malate(2-) [mitochondrion]. Mitochondrial Carrier (MC) TCDB:2.A.29.7.2, encoded by Slc25a1.
- cis-aconitate [mitochondrion] + oxalate [cytosol] <=> cis-aconitate [cytosol] + oxalate [mitochondrion]. Mitochondrial Carrier (MC) TCDB:2.A.29.7.2, encoded by Slc25a1.
- cis-aconitate [mitochondrion] + phosphoenolpyruvate [cytosol] <=> cis-aconitate [cytosol] + phosphoenolpyruvate [mitochondrion]. Mitochondrial Carrier (MC) TCDB:2.A.29.7.2, encoded by Slc25a1.
- succinate [cytosol] + cis-aconitate [mitochondrion] <=> succinate [mitochondrion] + cis-aconitate [cytosol]. Mitochondrial Carrier (MC) TCDB:2.A.29.7.2, encoded by Slc25a1.
- succinate [cytosol] + phosphate [mitochondrion] <=> phosphate [cytosol] + succinate [mitochondrion]. succinate transport, mitochondrial, encoded by Slc25a10.
- 2-oxoglutarate [cytosol] + succinate [mitochondrion] <=> 2-oxoglutarate [mitochondrion] + succinate [cytosol]. Dicarboxylate/tricarboxylate carrier (akg:succ), mitochondrial, encoded by Slc25a10.
- 2-oxoglutarate [mitochondrion] + glutarate [cytosol] <=> 2-oxoglutarate [cytosol] + glutarate [mitochondrion]. Transport of Glutarate, Mitochondrial, encoded by Slc22a8.
- 2-oxoglutarate [cytosol] + citrate [mitochondrion] <=> 2-oxoglutarate [mitochondrion] + citrate [cytosol]. Mitochondrial Carrier (MC) TCDB:2.A.29.7.2, encoded by Slc25a1.
- 2-oxoglutarate [cytosol] + cis-aconitate(3-); (1z)-prop-1-ene-1,2,3-tricarboxylat [mitochondrion] <=> 2-oxoglutarate [mitochondrion] + cis-aconitate(3-); (1z)-prop-1-ene-1,2,3-tricarboxylat [cytosol]. Mitochondrial Carrier (MC) TCDB:2.A.29.7.2, encoded by Slc25a1.
- citrate [mitochondrion] + cis-aconitate(3-); (1z)-prop-1-ene-1,2,3-tricarboxylat [cytosol] <=> citrate [cytosol] + cis-aconitate(3-); (1z)-prop-1-ene-1,2,3-tricarboxylat [mitochondrion]. Mitochondrial Carrier (MC) TCDB:2.A.29.7.2, encoded by Slc25a1.
- succinate [cytosol] + cis-aconitate(3-); (1z)-prop-1-ene-1,2,3-tricarboxylat [mitochondrion] <=> succinate [mitochondrion] + cis-aconitate(3-); (1z)-prop-1-ene-1,2,3-tricarboxylat [cytosol]. Mitochondrial Carrier (MC) TCDB:2.A.29.7.2, encoded by Slc25a1.
- (s)-malate(2-) [cytosol] + cis-aconitate(3-); (1z)-prop-1-ene-1,2,3-tricarboxylat [mitochondrion] <=> (s)-malate(2-) [mitochondrion] + cis-aconitate(3-); (1z)-prop-1-ene-1,2,3-tricarboxylat [cytosol]. Mitochondrial Carrier (MC) TCDB:2.A.29.7.2, encoded by Slc25a1.
- oxalate [cytosol] + cis-aconitate(3-); (1z)-prop-1-ene-1,2,3-tricarboxylat [mitochondrion] <=> oxalate [mitochondrion] + cis-aconitate(3-); (1z)-prop-1-ene-1,2,3-tricarboxylat [cytosol]. Mitochondrial Carrier (MC) TCDB:2.A.29.7.2, encoded by Slc25a1.
- proton [cytosol] + 2-oxoglutarate [mitochondrion] + cis-aconitate(3-); (1z)-prop-1-ene-1,2,3-tricarboxylat [cytosol] => proton [mitochondrion] + 2-oxoglutarate [cytosol] + cis-aconitate(3-); (1z)-prop-1-ene-1,2,3-tricarboxylat [mitochondrion]. Mitochondrial Carrier (MC) TCDB:2.A.29.7.2, encoded by Slc25a1.
- phosphoenolpyruvate [cytosol] + cis-aconitate(3-); (1z)-prop-1-ene-1,2,3-tricarboxylat [mitochondrion] <=> phosphoenolpyruvate [mitochondrion] + cis-aconitate(3-); (1z)-prop-1-ene-1,2,3-tricarboxylat [cytosol]. Mitochondrial Carrier (MC) TCDB:2.A.29.7.2, encoded by Slc25a1.
- proton [cytosol] + succinate [mitochondrion] + cis-aconitate(3-); (1z)-prop-1-ene-1,2,3-tricarboxylat [cytosol] => proton [mitochondrion] + succinate [cytosol] + cis-aconitate(3-); (1z)-prop-1-ene-1,2,3-tricarboxylat [mitochondrion]. Mitochondrial Carrier (MC) TCDB:2.A.29.7.2, encoded by Slc25a1.
- succinate [cytosol] + sulfate [mitochondrion] <=> succinate [mitochondrion] + sulfate [cytosol]. Mitochondrial Carrier (MC) TCDB:2.A.29.2.2, encoded by Slc25a10.
- sulfate [mitochondrion] + (s)-malate(2-) [cytosol] <=> sulfate [cytosol] + (s)-malate(2-) [mitochondrion]. Malate:sulfate antiport, mitochondrial, encoded by Slc25a10.
- citrate [cytosol] + (s)-malate(2-) [mitochondrion] <=> citrate [mitochondrion] + (s)-malate(2-) [cytosol]. citrate transport, mitochondrial, encoded by Slc25a1.
- citrate [cytosol] + phosphoenolpyruvate [mitochondrion] <=> citrate [mitochondrion] + phosphoenolpyruvate [cytosol]. citrate transport, mitochondrial, encoded by Slc25a1.
- succinate [mitochondrion] + citrate [cytosol] <=> succinate [cytosol] + citrate [mitochondrion]. Citrate/succinate carrier, mitochondrial, encoded by Slc25a1.
- citrate [cytosol] + isocitrate [mitochondrion] <=> citrate [mitochondrion] + isocitrate [cytosol]. Isocitrate/citrate carrier, mitochondrial, encoded by Slc25a1.
- citrate [mitochondrion] + oxalate [cytosol] <=> citrate [cytosol] + oxalate [mitochondrion]. Mitochondrial Carrier (MC) TCDB:2.A.29.7.2, encoded by Slc25a1.
- proton [cytosol] + citrate [cytosol] + (s)-malate(2-) [mitochondrion] => proton [mitochondrion] + citrate [mitochondrion] + (s)-malate(2-) [cytosol]. HMR 4964, encoded by Slc25a1.
- sulfite [mitochondrion] + (s)-malate(2-) [cytosol] <=> sulfite [cytosol] + (s)-malate(2-) [mitochondrion]. Malate:sulfite antiport, mitochondrial, encoded by Slc25a10.